Path2Models BMID000000140499: Tyrosine metabolism (part 21 of 30)
Organism: Bacillus cereus (strain AH820)
31 reactions and 5732 genes.
The model assigns no subsystems; reactions are grouped by the KEGG pathway of their KEGG reaction, so a group may be only a fragment of its pathway. Arrows are two-way because the pipeline did not curate directions.

12. 3-Methoxy-4-hydroxyphenylglycolaldehyde:NAD+ oxidoreductase, EC 1.2.1.3, 1.2.1.5
   2 H(+) + NADH(2-) + vanillylmandelate <=> 3-methoxy-4-hydroxyphenylglycolaldehyde + H2O + NAD(+)  (intracellular)
   Genes: MetaCyc_GHSL_1385_MONOMER or MetaCyc_GHSL_1385_MONOMER_100 or MetaCyc_GHSL_1385_MONOMER_101 or MetaCyc_GHSL_1385_MONOMER_102 or MetaCyc_GHSL_1385_MONOMER_103 or MetaCyc_GHSL_1385_MONOMER_104 or MetaCyc_GHSL_1385_MONOMER_105 or MetaCyc_GHSL_1385_MONOMER_106 or MetaCyc_GHSL_1385_MONOMER_107 or MetaCyc_GHSL_1385_MONOMER_108 or MetaCyc_GHSL_1385_MONOMER_109 or MetaCyc_GHSL_1385_MONOMER_110 or MetaCyc_GHSL_1385_MONOMER_111 or MetaCyc_GHSL_1385_MONOMER_112 or MetaCyc_GHSL_1385_MONOMER_113 or MetaCyc_GHSL_1385_MONOMER_114 or MetaCyc_GHSL_1385_MONOMER_115 or MetaCyc_GHSL_1385_MONOMER_116 or MetaCyc_GHSL_1385_MONOMER_117 or MetaCyc_GHSL_1385_MONOMER_118 or MetaCyc_GHSL_1385_MONOMER_119 or MetaCyc_GHSL_1385_MONOMER_120 or MetaCyc_GHSL_1385_MONOMER_121 or MetaCyc_GHSL_1385_MONOMER_122 or MetaCyc_GHSL_1385_MONOMER_123 or MetaCyc_GHSL_1385_MONOMER_124 or MetaCyc_GHSL_1385_MONOMER_125 or MetaCyc_GHSL_1385_MONOMER_126 or MetaCyc_GHSL_1385_MONOMER_127 or MetaCyc_GHSL_1385_MONOMER_128 or MetaCyc_GHSL_1385_MONOMER_129 or MetaCyc_GHSL_1385_MONOMER_130 or MetaCyc_GHSL_1385_MONOMER_131 or MetaCyc_GHSL_1385_MONOMER_132 or MetaCyc_GHSL_1385_MONOMER_133 or MetaCyc_GHSL_1385_MONOMER_134 or MetaCyc_GHSL_1385_MONOMER_135 or MetaCyc_GHSL_1385_MONOMER_136 or MetaCyc_GHSL_1385_MONOMER_137 or MetaCyc_GHSL_1385_MONOMER_138 or MetaCyc_GHSL_1385_MONOMER_139 or MetaCyc_GHSL_1385_MONOMER_140 or MetaCyc_GHSL_1385_MONOMER_141 or MetaCyc_GHSL_1385_MONOMER_142 or MetaCyc_GHSL_1385_MONOMER_143 or MetaCyc_GHSL_1385_MONOMER_144 or MetaCyc_GHSL_1385_MONOMER_145 or MetaCyc_GHSL_1385_MONOMER_146 or MetaCyc_GHSL_1385_MONOMER_147 or MetaCyc_GHSL_1385_MONOMER_148 or MetaCyc_GHSL_1385_MONOMER_149 or MetaCyc_GHSL_1385_MONOMER_150 or MetaCyc_GHSL_1385_MONOMER_151 or MetaCyc_GHSL_1385_MONOMER_152 or MetaCyc_GHSL_1385_MONOMER_153 or MetaCyc_GHSL_1385_MONOMER_154 or MetaCyc_GHSL_1385_MONOMER_155 or MetaCyc_GHSL_1385_MONOMER_156 or MetaCyc_GHSL_1385_MONOMER_157 or MetaCyc_GHSL_1385_MONOMER_158 or MetaCyc_GHSL_1385_MONOMER_159 or MetaCyc_GHSL_1385_MONOMER_160 or MetaCyc_GHSL_1385_MONOMER_161 or MetaCyc_GHSL_1385_MONOMER_162 or MetaCyc_GHSL_1385_MONOMER_163 or MetaCyc_GHSL_1385_MONOMER_164 or MetaCyc_GHSL_1385_MONOMER_165 or MetaCyc_GHSL_1385_MONOMER_166 or MetaCyc_GHSL_1385_MONOMER_167 or MetaCyc_GHSL_1385_MONOMER_168 or MetaCyc_GHSL_1385_MONOMER_169 or MetaCyc_GHSL_1385_MONOMER_170 or MetaCyc_GHSL_1385_MONOMER_171 or MetaCyc_GHSL_1385_MONOMER_172 or MetaCyc_GHSL_1385_MONOMER_173 or MetaCyc_GHSL_1385_MONOMER_174 or MetaCyc_GHSL_1385_MONOMER_175 or MetaCyc_GHSL_1385_MONOMER_176 or MetaCyc_GHSL_1385_MONOMER_177 or MetaCyc_GHSL_1385_MONOMER_178 or MetaCyc_GHSL_1385_MONOMER_179 or MetaCyc_GHSL_1385_MONOMER_180 or MetaCyc_GHSL_1385_MONOMER_181 or MetaCyc_GHSL_1385_MONOMER_182 or MetaCyc_GHSL_1385_MONOMER_183 or MetaCyc_GHSL_1385_MONOMER_184 or MetaCyc_GHSL_1385_MONOMER_185 or MetaCyc_GHSL_1385_MONOMER_186 or MetaCyc_GHSL_1385_MONOMER_187 or MetaCyc_GHSL_1385_MONOMER_188 or MetaCyc_GHSL_1385_MONOMER_189 or MetaCyc_GHSL_1385_MONOMER_190 or MetaCyc_GHSL_1385_MONOMER_191 or MetaCyc_GHSL_1385_MONOMER_192 or MetaCyc_GHSL_1385_MONOMER_193 or MetaCyc_GHSL_1385_MONOMER_194 or MetaCyc_GHSL_1385_MONOMER_195 or MetaCyc_GHSL_1385_MONOMER_196 or MetaCyc_GHSL_1385_MONOMER_197 or MetaCyc_GHSL_1385_MONOMER_198 or MetaCyc_GHSL_1385_MONOMER_199 or MetaCyc_GHSL_1385_MONOMER_200 or MetaCyc_GHSL_1385_MONOMER_201 or MetaCyc_GHSL_1385_MONOMER_202 or MetaCyc_GHSL_1385_MONOMER_203 or MetaCyc_GHSL_1385_MONOMER_204 or MetaCyc_GHSL_1385_MONOMER_205 or MetaCyc_GHSL_1385_MONOMER_206 or MetaCyc_GHSL_1385_MONOMER_207 or MetaCyc_GHSL_1385_MONOMER_208 or MetaCyc_GHSL_1385_MONOMER_209 or MetaCyc_GHSL_1385_MONOMER_210 or MetaCyc_GHSL_1385_MONOMER_211 or MetaCyc_GHSL_1385_MONOMER_212 or MetaCyc_GHSL_1385_MONOMER_213 or MetaCyc_GHSL_1385_MONOMER_214 or MetaCyc_GHSL_1385_MONOMER_215 or MetaCyc_GHSL_1385_MONOMER_216 or MetaCyc_GHSL_1385_MONOMER_217 or MetaCyc_GHSL_1385_MONOMER_218 or MetaCyc_GHSL_1385_MONOMER_219 or MetaCyc_GHSL_1385_MONOMER_220 or MetaCyc_GHSL_1385_MONOMER_221 or MetaCyc_GHSL_1385_MONOMER_222 or MetaCyc_GHSL_1385_MONOMER_223 or MetaCyc_GHSL_1385_MONOMER_224 or MetaCyc_GHSL_1385_MONOMER_225 or MetaCyc_GHSL_1385_MONOMER_226 or MetaCyc_GHSL_1385_MONOMER_227 or MetaCyc_GHSL_1385_MONOMER_228 or MetaCyc_GHSL_1385_MONOMER_229 or MetaCyc_GHSL_1385_MONOMER_230 or MetaCyc_GHSL_1385_MONOMER_231 or MetaCyc_GHSL_1385_MONOMER_232 or MetaCyc_GHSL_1385_MONOMER_233 or MetaCyc_GHSL_1385_MONOMER_234 or MetaCyc_GHSL_1385_MONOMER_235 or MetaCyc_GHSL_1385_MONOMER_236 or MetaCyc_GHSL_1385_MONOMER_237 or MetaCyc_GHSL_1385_MONOMER_238 or MetaCyc_GHSL_1385_MONOMER_239 or MetaCyc_GHSL_1385_MONOMER_240 or MetaCyc_GHSL_1385_MONOMER_241 or MetaCyc_GHSL_1385_MONOMER_242 or MetaCyc_GHSL_1385_MONOMER_243 or MetaCyc_GHSL_1385_MONOMER_244 or MetaCyc_GHSL_1385_MONOMER_245 or MetaCyc_GHSL_1385_MONOMER_246 or MetaCyc_GHSL_1385_MONOMER_247 or MetaCyc_GHSL_1385_MONOMER_248 or MetaCyc_GHSL_1385_MONOMER_249 or MetaCyc_GHSL_1385_MONOMER_250 or MetaCyc_GHSL_1385_MONOMER_251 or MetaCyc_GHSL_1385_MONOMER_252 or MetaCyc_GHSL_1385_MONOMER_253 or MetaCyc_GHSL_1385_MONOMER_254 or MetaCyc_GHSL_1385_MONOMER_255 or MetaCyc_GHSL_1385_MONOMER_256 or MetaCyc_GHSL_1385_MONOMER_257 or MetaCyc_GHSL_1385_MONOMER_258 or MetaCyc_GHSL_1385_MONOMER_259 or MetaCyc_GHSL_1385_MONOMER_260 or MetaCyc_GHSL_1385_MONOMER_261 or MetaCyc_GHSL_1385_MONOMER_262 or MetaCyc_GHSL_1385_MONOMER_263 or MetaCyc_GHSL_1385_MONOMER_264 or MetaCyc_GHSL_1385_MONOMER_265 or MetaCyc_GHSL_1385_MONOMER_266 or MetaCyc_GHSL_1385_MONOMER_267 or MetaCyc_GHSL_1385_MONOMER_268 or MetaCyc_GHSL_1385_MONOMER_269 or MetaCyc_GHSL_1385_MONOMER_270 or MetaCyc_GHSL_1385_MONOMER_271 or MetaCyc_GHSL_1385_MONOMER_272 or MetaCyc_GHSL_1385_MONOMER_273 or MetaCyc_GHSL_1385_MONOMER_274 or MetaCyc_GHSL_1385_MONOMER_275 or MetaCyc_GHSL_1385_MONOMER_276 or MetaCyc_GHSL_1385_MONOMER_277 or MetaCyc_GHSL_1385_MONOMER_278 or MetaCyc_GHSL_1385_MONOMER_279 or MetaCyc_GHSL_1385_MONOMER_280 or MetaCyc_GHSL_1385_MONOMER_281 or MetaCyc_GHSL_1385_MONOMER_282 or MetaCyc_GHSL_1385_MONOMER_283 or MetaCyc_GHSL_1385_MONOMER_284 or MetaCyc_GHSL_1385_MONOMER_285 or MetaCyc_GHSL_1385_MONOMER_286 or MetaCyc_GHSL_1385_MONOMER_287 or MetaCyc_GHSL_1385_MONOMER_288 or MetaCyc_GHSL_1385_MONOMER_289 or MetaCyc_GHSL_1385_MONOMER_290 or MetaCyc_GHSL_1385_MONOMER_291 or MetaCyc_GHSL_1385_MONOMER_292 or MetaCyc_GHSL_1385_MONOMER_293 or MetaCyc_GHSL_1385_MONOMER_294 or MetaCyc_GHSL_1385_MONOMER_295 or MetaCyc_GHSL_1385_MONOMER_296 or MetaCyc_GHSL_1385_MONOMER_297 or MetaCyc_GHSL_1385_MONOMER_298 or MetaCyc_GHSL_1385_MONOMER_299 or MetaCyc_GHSL_1385_MONOMER_300 or MetaCyc_GHSL_1385_MONOMER_301 or MetaCyc_GHSL_1385_MONOMER_302 or MetaCyc_GHSL_1385_MONOMER_303 or MetaCyc_GHSL_1385_MONOMER_304 or MetaCyc_GHSL_1385_MONOMER_305 or MetaCyc_GHSL_1385_MONOMER_306 or MetaCyc_GHSL_1385_MONOMER_307 or MetaCyc_GHSL_1385_MONOMER_308 or MetaCyc_GHSL_1385_MONOMER_309 or MetaCyc_GHSL_1385_MONOMER_310 or MetaCyc_GHSL_1385_MONOMER_311 or MetaCyc_GHSL_1385_MONOMER_312 or MetaCyc_GHSL_1385_MONOMER_313 or MetaCyc_GHSL_1385_MONOMER_314 or MetaCyc_GHSL_1385_MONOMER_315 or MetaCyc_GHSL_1385_MONOMER_316 or MetaCyc_GHSL_1385_MONOMER_317 or MetaCyc_GHSL_1385_MONOMER_318 or MetaCyc_GHSL_1385_MONOMER_319 or MetaCyc_GHSL_1385_MONOMER_320 or MetaCyc_GHSL_1385_MONOMER_321 or MetaCyc_GHSL_1385_MONOMER_322 or MetaCyc_GHSL_1385_MONOMER_323 or MetaCyc_GHSL_1385_MONOMER_324 or MetaCyc_GHSL_1385_MONOMER_325 or MetaCyc_GHSL_1385_MONOMER_326 or MetaCyc_GHSL_1385_MONOMER_327 or MetaCyc_GHSL_1385_MONOMER_328 or MetaCyc_GHSL_1385_MONOMER_329 or MetaCyc_GHSL_1385_MONOMER_330 or MetaCyc_GHSL_1385_MONOMER_331 or MetaCyc_GHSL_1385_MONOMER_332 or MetaCyc_GHSL_1385_MONOMER_333 or MetaCyc_GHSL_1385_MONOMER_334 or MetaCyc_GHSL_1385_MONOMER_335 or MetaCyc_GHSL_1385_MONOMER_336 or MetaCyc_GHSL_1385_MONOMER_337 or MetaCyc_GHSL_1385_MONOMER_338 or MetaCyc_GHSL_1385_MONOMER_339 or MetaCyc_GHSL_1385_MONOMER_340 or MetaCyc_GHSL_1385_MONOMER_341 or MetaCyc_GHSL_1385_MONOMER_342 or MetaCyc_GHSL_1385_MONOMER_343 or MetaCyc_GHSL_1385_MONOMER_344 or MetaCyc_GHSL_1385_MONOMER_345 or MetaCyc_GHSL_1385_MONOMER_346 or MetaCyc_GHSL_1385_MONOMER_347 or MetaCyc_GHSL_1385_MONOMER_348 or MetaCyc_GHSL_1385_MONOMER_349 or MetaCyc_GHSL_1385_MONOMER_350 or MetaCyc_GHSL_1385_MONOMER_351 or MetaCyc_GHSL_1385_MONOMER_352 or MetaCyc_GHSL_1385_MONOMER_353 or MetaCyc_GHSL_1385_MONOMER_354 or MetaCyc_GHSL_1385_MONOMER_355 or MetaCyc_GHSL_1385_MONOMER_356 or MetaCyc_GHSL_1385_MONOMER_357 or MetaCyc_GHSL_1385_MONOMER_358 or MetaCyc_GHSL_1385_MONOMER_359 or MetaCyc_GHSL_1385_MONOMER_360 or MetaCyc_GHSL_1385_MONOMER_361 or MetaCyc_GHSL_1385_MONOMER_362 or MetaCyc_GHSL_1385_MONOMER_363 or MetaCyc_GHSL_1385_MONOMER_364 or MetaCyc_GHSL_1385_MONOMER_365 or MetaCyc_GHSL_1385_MONOMER_366 or MetaCyc_GHSL_1385_MONOMER_367 or MetaCyc_GHSL_1385_MONOMER_368 or MetaCyc_GHSL_1385_MONOMER_369 or MetaCyc_GHSL_1385_MONOMER_370 or MetaCyc_GHSL_1385_MONOMER_371 or MetaCyc_GHSL_1385_MONOMER_372 or MetaCyc_GHSL_1385_MONOMER_373 or MetaCyc_GHSL_1385_MONOMER_374 or MetaCyc_GHSL_1385_MONOMER_375 or MetaCyc_GHSL_1385_MONOMER_376 or MetaCyc_GHSL_1385_MONOMER_377 or MetaCyc_GHSL_1385_MONOMER_378 or MetaCyc_GHSL_1385_MONOMER_379 or MetaCyc_GHSL_1385_MONOMER_380 or MetaCyc_GHSL_1385_MONOMER_381 or MetaCyc_GHSL_1385_MONOMER_382 or MetaCyc_GHSL_1385_MONOMER_383 or MetaCyc_GHSL_1385_MONOMER_384 or MetaCyc_GHSL_1385_MONOMER_385 or MetaCyc_GHSL_1385_MONOMER_386 or MetaCyc_GHSL_1385_MONOMER_387 or MetaCyc_GHSL_1385_MONOMER_388 or MetaCyc_GHSL_1385_MONOMER_389 or MetaCyc_GHSL_1385_MONOMER_390 or MetaCyc_GHSL_1385_MONOMER_391 or MetaCyc_GHSL_1385_MONOMER_392 or MetaCyc_GHSL_1385_MONOMER_393 or MetaCyc_GHSL_1385_MONOMER_394 or MetaCyc_GHSL_1385_MONOMER_395 or MetaCyc_GHSL_1385_MONOMER_396 or MetaCyc_GHSL_1385_MONOMER_397 or MetaCyc_GHSL_1385_MONOMER_398 or MetaCyc_GHSL_1385_MONOMER_399 or MetaCyc_GHSL_1385_MONOMER_400 or MetaCyc_GHSL_1385_MONOMER_401 or MetaCyc_GHSL_1385_MONOMER_402 or MetaCyc_GHSL_1385_MONOMER_403 or MetaCyc_GHSL_1385_MONOMER_404 or MetaCyc_GHSL_1385_MONOMER_405 or MetaCyc_GHSL_1385_MONOMER_406 or MetaCyc_GHSL_1385_MONOMER_407 or MetaCyc_GHSL_1385_MONOMER_408 or MetaCyc_GHSL_1385_MONOMER_409 or MetaCyc_GHSL_1385_MONOMER_410 or MetaCyc_GHSL_1385_MONOMER_411 or MetaCyc_GHSL_1385_MONOMER_412 or MetaCyc_GHSL_1385_MONOMER_413 or MetaCyc_GHSL_1385_MONOMER_414 or MetaCyc_GHSL_1385_MONOMER_415 or MetaCyc_GHSL_1385_MONOMER_416 or MetaCyc_GHSL_1385_MONOMER_417 or MetaCyc_GHSL_1385_MONOMER_418 or MetaCyc_GHSL_1385_MONOMER_419 or MetaCyc_GHSL_1385_MONOMER_420 or MetaCyc_GHSL_1385_MONOMER_421 or MetaCyc_GHSL_1385_MONOMER_422 or MetaCyc_GHSL_1385_MONOMER_423 or MetaCyc_GHSL_1385_MONOMER_424 or MetaCyc_GHSL_1385_MONOMER_425 or MetaCyc_GHSL_1385_MONOMER_426 or MetaCyc_GHSL_1385_MONOMER_427 or MetaCyc_GHSL_1385_MONOMER_428 or MetaCyc_GHSL_1385_MONOMER_429 or MetaCyc_GHSL_1385_MONOMER_430 or MetaCyc_GHSL_1385_MONOMER_431 or MetaCyc_GHSL_1385_MONOMER_432 or MetaCyc_GHSL_1385_MONOMER_433 or MetaCyc_GHSL_1385_MONOMER_434 or MetaCyc_GHSL_1385_MONOMER_435 or MetaCyc_GHSL_1385_MONOMER_436 or MetaCyc_GHSL_1385_MONOMER_437 or MetaCyc_GHSL_1385_MONOMER_438 or MetaCyc_GHSL_1385_MONOMER_439 or MetaCyc_GHSL_1385_MONOMER_440 or MetaCyc_GHSL_1385_MONOMER_441 or MetaCyc_GHSL_1385_MONOMER_442 or MetaCyc_GHSL_1385_MONOMER_443 or MetaCyc_GHSL_1385_MONOMER_444 or MetaCyc_GHSL_1385_MONOMER_445 or MetaCyc_GHSL_1385_MONOMER_446 or MetaCyc_GHSL_1385_MONOMER_447 or MetaCyc_GHSL_1385_MONOMER_448 or MetaCyc_GHSL_1385_MONOMER_449 or MetaCyc_GHSL_1385_MONOMER_450 or MetaCyc_GHSL_1385_MONOMER_451 or MetaCyc_GHSL_1385_MONOMER_452 or MetaCyc_GHSL_1385_MONOMER_453 or MetaCyc_GHSL_1385_MONOMER_454 or MetaCyc_GHSL_1385_MONOMER_455 or MetaCyc_GHSL_1385_MONOMER_456 or MetaCyc_GHSL_1385_MONOMER_457 or MetaCyc_GHSL_1385_MONOMER_458 or MetaCyc_GHSL_1385_MONOMER_459 or MetaCyc_GHSL_1385_MONOMER_460 or MetaCyc_GHSL_1385_MONOMER_461 or MetaCyc_GHSL_1385_MONOMER_462 or MetaCyc_GHSL_1385_MONOMER_463 or MetaCyc_GHSL_1385_MONOMER_464 or MetaCyc_GHSL_1385_MONOMER_465 or MetaCyc_GHSL_1385_MONOMER_466 or MetaCyc_GHSL_1385_MONOMER_467 or MetaCyc_GHSL_1385_MONOMER_468 or MetaCyc_GHSL_1385_MONOMER_469 or MetaCyc_GHSL_1385_MONOMER_470 or MetaCyc_GHSL_1385_MONOMER_471 or MetaCyc_GHSL_1385_MONOMER_472 or MetaCyc_GHSL_1385_MONOMER_473 or MetaCyc_GHSL_1385_MONOMER_474 or MetaCyc_GHSL_1385_MONOMER_475 or MetaCyc_GHSL_1385_MONOMER_476 or MetaCyc_GHSL_1385_MONOMER_477 or MetaCyc_GHSL_1385_MONOMER_478 or MetaCyc_GHSL_1385_MONOMER_479 or MetaCyc_GHSL_1385_MONOMER_480 or MetaCyc_GHSL_1385_MONOMER_481 or MetaCyc_GHSL_1385_MONOMER_482 or MetaCyc_GHSL_1385_MONOMER_483 or MetaCyc_GHSL_1385_MONOMER_484 or MetaCyc_GHSL_1385_MONOMER_485 or MetaCyc_GHSL_1385_MONOMER_486 or MetaCyc_GHSL_1385_MONOMER_487 or MetaCyc_GHSL_1385_MONOMER_488 or MetaCyc_GHSL_1385_MONOMER_489 or MetaCyc_GHSL_1385_MONOMER_490 or MetaCyc_GHSL_1385_MONOMER_491 or MetaCyc_GHSL_1385_MONOMER_492 or MetaCyc_GHSL_1385_MONOMER_493 or MetaCyc_GHSL_1385_MONOMER_494 or MetaCyc_GHSL_1385_MONOMER_495 or MetaCyc_GHSL_1385_MONOMER_496 or MetaCyc_GHSL_1385_MONOMER_497 or MetaCyc_GHSL_1385_MONOMER_498 or MetaCyc_GHSL_1385_MONOMER_499 or MetaCyc_GHSL_1385_MONOMER_500 or MetaCyc_GHSL_1385_MONOMER_501 or MetaCyc_GHSL_1385_MONOMER_502 or MetaCyc_GHSL_1385_MONOMER_503 or MetaCyc_GHSL_1385_MONOMER_504 or MetaCyc_GHSL_1385_MONOMER_505 or MetaCyc_GHSL_1385_MONOMER_506 or MetaCyc_GHSL_1385_MONOMER_507 or MetaCyc_GHSL_1385_MONOMER_508 or MetaCyc_GHSL_1385_MONOMER_509 or MetaCyc_GHSL_1385_MONOMER_510 or MetaCyc_GHSL_1385_MONOMER_511 or MetaCyc_GHSL_1385_MONOMER_512 or MetaCyc_GHSL_1385_MONOMER_513 or MetaCyc_GHSL_1385_MONOMER_514 or MetaCyc_GHSL_1385_MONOMER_515 or MetaCyc_GHSL_1385_MONOMER_516 or MetaCyc_GHSL_1385_MONOMER_517 or MetaCyc_GHSL_1385_MONOMER_518 or MetaCyc_GHSL_1385_MONOMER_519 or MetaCyc_GHSL_1385_MONOMER_520 or MetaCyc_GHSL_1385_MONOMER_521 or MetaCyc_GHSL_1385_MONOMER_522 or MetaCyc_GHSL_1385_MONOMER_523 or MetaCyc_GHSL_1385_MONOMER_524 or MetaCyc_GHSL_1385_MONOMER_525 or MetaCyc_GHSL_1385_MONOMER_526 or MetaCyc_GHSL_1385_MONOMER_527 or MetaCyc_GHSL_1385_MONOMER_528 or MetaCyc_GHSL_1385_MONOMER_529 or MetaCyc_GHSL_1385_MONOMER_530 or MetaCyc_GHSL_1385_MONOMER_531 or MetaCyc_GHSL_1385_MONOMER_532 or MetaCyc_GHSL_1385_MONOMER_533 or MetaCyc_GHSL_1385_MONOMER_534 or MetaCyc_GHSL_1385_MONOMER_535 or MetaCyc_GHSL_1385_MONOMER_536 or MetaCyc_GHSL_1385_MONOMER_537 or MetaCyc_GHSL_1385_MONOMER_538 or MetaCyc_GHSL_1385_MONOMER_539 or MetaCyc_GHSL_1385_MONOMER_540 or MetaCyc_GHSL_1385_MONOMER_541 or MetaCyc_GHSL_1385_MONOMER_542 or MetaCyc_GHSL_1385_MONOMER_543 or MetaCyc_GHSL_1385_MONOMER_544 or MetaCyc_GHSL_1385_MONOMER_545 or MetaCyc_GHSL_1385_MONOMER_546 or MetaCyc_GHSL_1385_MONOMER_547 or MetaCyc_GHSL_1385_MONOMER_548 or MetaCyc_GHSL_1385_MONOMER_549 or MetaCyc_GHSL_1385_MONOMER_550 or MetaCyc_GHSL_1385_MONOMER_551 or MetaCyc_GHSL_1385_MONOMER_552 or MetaCyc_GHSL_1385_MONOMER_553 or MetaCyc_GHSL_1385_MONOMER_554 or MetaCyc_GHSL_1385_MONOMER_555 or MetaCyc_GHSL_1385_MONOMER_556 or MetaCyc_GHSL_1385_MONOMER_557 or MetaCyc_GHSL_1385_MONOMER_558 or MetaCyc_GHSL_1385_MONOMER_559 or MetaCyc_GHSL_1385_MONOMER_560 or MetaCyc_GHSL_1385_MONOMER_561 or MetaCyc_GHSL_1385_MONOMER_562 or MetaCyc_GHSL_1385_MONOMER_563 or MetaCyc_GHSL_1385_MONOMER_564 or MetaCyc_GHSL_1385_MONOMER_565 or MetaCyc_GHSL_1385_MONOMER_566 or MetaCyc_GHSL_1385_MONOMER_567 or MetaCyc_GHSL_1385_MONOMER_568 or MetaCyc_GHSL_1385_MONOMER_569 or MetaCyc_GHSL_1385_MONOMER_570 or MetaCyc_GHSL_1385_MONOMER_571 or MetaCyc_GHSL_1385_MONOMER_572 or MetaCyc_GHSL_1385_MONOMER_573 or MetaCyc_GHSL_1385_MONOMER_574 or MetaCyc_GHSL_1385_MONOMER_575 or MetaCyc_GHSL_1385_MONOMER_576 or MetaCyc_GHSL_1385_MONOMER_577 or MetaCyc_GHSL_1385_MONOMER_578 or MetaCyc_GHSL_1385_MONOMER_579 or MetaCyc_GHSL_1385_MONOMER_580 or MetaCyc_GHSL_1385_MONOMER_581 or MetaCyc_GHSL_1385_MONOMER_582 or MetaCyc_GHSL_1385_MONOMER_583 or MetaCyc_GHSL_1385_MONOMER_584 or MetaCyc_GHSL_1385_MONOMER_585 or MetaCyc_GHSL_1385_MONOMER_586 or MetaCyc_GHSL_1385_MONOMER_587 or MetaCyc_GHSL_1385_MONOMER_588 or MetaCyc_GHSL_1385_MONOMER_589 or MetaCyc_GHSL_1385_MONOMER_590 or MetaCyc_GHSL_1385_MONOMER_591 or MetaCyc_GHSL_1385_MONOMER_592 or MetaCyc_GHSL_1385_MONOMER_593 or MetaCyc_GHSL_1385_MONOMER_594 or MetaCyc_GHSL_1385_MONOMER_595 or MetaCyc_GHSL_1385_MONOMER_596 or MetaCyc_GHSL_1385_MONOMER_597 or MetaCyc_GHSL_1385_MONOMER_598 or MetaCyc_GHSL_1385_MONOMER_599 or MetaCyc_GHSL_1385_MONOMER_600 or MetaCyc_GHSL_1385_MONOMER_601 or MetaCyc_GHSL_1385_MONOMER_602 or MetaCyc_GHSL_1385_MONOMER_603 or MetaCyc_GHSL_1385_MONOMER_604 or MetaCyc_GHSL_1385_MONOMER_605 or MetaCyc_GHSL_1385_MONOMER_606 or MetaCyc_GHSL_1385_MONOMER_607 or MetaCyc_GHSL_1385_MONOMER_608 or MetaCyc_GHSL_1385_MONOMER_609 or MetaCyc_GHSL_1385_MONOMER_610 or MetaCyc_GHSL_1385_MONOMER_611 or MetaCyc_GHSL_1385_MONOMER_612 or MetaCyc_GHSL_1385_MONOMER_613 or MetaCyc_GHSL_1385_MONOMER_614 or MetaCyc_GHSL_1385_MONOMER_615 or MetaCyc_GHSL_1385_MONOMER_616 or MetaCyc_GHSL_1385_MONOMER_617 or MetaCyc_GHSL_1385_MONOMER_618 or MetaCyc_GHSL_1385_MONOMER_619 or MetaCyc_GHSL_1385_MONOMER_620 or MetaCyc_GHSL_1385_MONOMER_621 or MetaCyc_GHSL_1385_MONOMER_622 or MetaCyc_GHSL_1385_MONOMER_623 or MetaCyc_GHSL_1385_MONOMER_624 or MetaCyc_GHSL_1385_MONOMER_625 or MetaCyc_GHSL_1385_MONOMER_626 or MetaCyc_GHSL_1385_MONOMER_627 or MetaCyc_GHSL_1385_MONOMER_628 or MetaCyc_GHSL_1385_MONOMER_629 or MetaCyc_GHSL_1385_MONOMER_630 or MetaCyc_GHSL_1385_MONOMER_631 or MetaCyc_GHSL_1385_MONOMER_632 or MetaCyc_GHSL_1385_MONOMER_633 or MetaCyc_GHSL_1385_MONOMER_634 or MetaCyc_GHSL_1385_MONOMER_635 or MetaCyc_GHSL_1385_MONOMER_636 or MetaCyc_GHSL_1385_MONOMER_637 or MetaCyc_GHSL_1385_MONOMER_638 or MetaCyc_GHSL_1385_MONOMER_639 or MetaCyc_GHSL_1385_MONOMER_640 or MetaCyc_GHSL_1385_MONOMER_641 or MetaCyc_GHSL_1385_MONOMER_642 or MetaCyc_GHSL_1385_MONOMER_643 or MetaCyc_GHSL_1385_MONOMER_644 or MetaCyc_GHSL_1385_MONOMER_645 or MetaCyc_GHSL_1385_MONOMER_646 or MetaCyc_GHSL_1385_MONOMER_647 or MetaCyc_GHSL_1385_MONOMER_648 or MetaCyc_GHSL_1385_MONOMER_649 or MetaCyc_GHSL_1385_MONOMER_650 or MetaCyc_GHSL_1385_MONOMER_651 or MetaCyc_GHSL_1385_MONOMER_652 or MetaCyc_GHSL_1385_MONOMER_653 or MetaCyc_GHSL_1385_MONOMER_654 or MetaCyc_GHSL_1385_MONOMER_655 or MetaCyc_GHSL_1385_MONOMER_656 or MetaCyc_GHSL_1385_MONOMER_657 or MetaCyc_GHSL_1385_MONOMER_658 or MetaCyc_GHSL_1385_MONOMER_659 or MetaCyc_GHSL_1385_MONOMER_660 or MetaCyc_GHSL_1385_MONOMER_661 or MetaCyc_GHSL_1385_MONOMER_662 or MetaCyc_GHSL_1385_MONOMER_663 or MetaCyc_GHSL_1385_MONOMER_664 or MetaCyc_GHSL_1385_MONOMER_665 or MetaCyc_GHSL_1385_MONOMER_666 or MetaCyc_GHSL_1385_MONOMER_667 or MetaCyc_GHSL_1385_MONOMER_668 or MetaCyc_GHSL_1385_MONOMER_669 or MetaCyc_GHSL_1385_MONOMER_670 or MetaCyc_GHSL_1385_MONOMER_671 or MetaCyc_GHSL_1385_MONOMER_672 or MetaCyc_GHSL_1385_MONOMER_673 or MetaCyc_GHSL_1385_MONOMER_674 or MetaCyc_GHSL_1385_MONOMER_675 or MetaCyc_GHSL_1385_MONOMER_676 or MetaCyc_GHSL_1385_MONOMER_677 or MetaCyc_GHSL_1385_MONOMER_678 or MetaCyc_GHSL_1385_MONOMER_679 or MetaCyc_GHSL_1385_MONOMER_680 or MetaCyc_GHSL_1385_MONOMER_681 or MetaCyc_GHSL_1385_MONOMER_682 or MetaCyc_GHSL_1385_MONOMER_683 or MetaCyc_GHSL_1385_MONOMER_684 or MetaCyc_GHSL_1385_MONOMER_685 or MetaCyc_GHSL_1385_MONOMER_686 or MetaCyc_GHSL_1385_MONOMER_687 or MetaCyc_GHSL_1385_MONOMER_688 or MetaCyc_GHSL_1385_MONOMER_689 or MetaCyc_GHSL_1385_MONOMER_690 or MetaCyc_GHSL_1385_MONOMER_691 or MetaCyc_GHSL_1385_MONOMER_692 or MetaCyc_GHSL_1385_MONOMER_693 or MetaCyc_GHSL_1385_MONOMER_694 or MetaCyc_GHSL_1385_MONOMER_695 or MetaCyc_GHSL_1385_MONOMER_696 or MetaCyc_GHSL_1385_MONOMER_697